One subsystem of iPfu, Genome-scale metabolic model of Pyrococcus furiosus Strain DSM 3638 (zhanglab/GEM-iPfu), a genome-scale metabolic model of an organism or community that the file does not name: 4 reactions and 3 genes.

- NADP + Proton (H+) + 2 Reduced rubredoxin -> NADPH + 2 Oxidized rubredoxin in the cytosol. NADPH:rubredoxin oxidoreductase (NROR) (EC 1.18.1.4), encoded by PF1197. PMID 15746356.
- O2 -> O2.- in the cytosol. none-enzymatic reactive oxygen species generation, no gene assigned. PMID 15547260.
- 2 Proton (H+) + Reduced rubredoxin + O2.- -> Hydrogen peroxide + Oxidized rubredoxin in the cytosol. Superoxide reductase (SOR) (EC 1.15.1.2), encoded by PF1281. PMID 10514376, 10704190.
- Hydrogen peroxide + 2 Proton (H+) + 2 Reduced rubredoxin -> 2 H2O + 2 Oxidized rubredoxin in the cytosol. Rubredoxin-dependent NADH peroxidase (RR), encoded by PF1283. PMID 15547260.

Genes: PF1197, PF1281, PF1283

Subsystem: "Antioxidation"